4-oxopentanoate degradation in Serinicoccus marinus
Subsystem of Serinicoccus-marinus (paromita98/RECONSTRUCTION-OF-GENOME-SCALE-METABOLIC-MODEL), a genome-scale metabolic model of Serinicoccus marinus. It holds 29 reactions and 4 genes.

reaction | equation | compartment | EC | gene rule | PMID
Succinyl-CoA:acetyl-CoA C-acyltransferase | CoA + 3-Oxoadipyl-CoA → Acetyl-CoA + Succinyl-CoA | cytosol | 2.3.1.9, 2.3.1.16 | NZ_CP043808_1_2551709_2550459 or NZ_CP043808_1_568861_567644 | -
acetyl-CoA:propanoyl-CoA 2-C-acetyltransferase | Acetyl-CoA + Propionyl-CoA ⇌ CoA + 2-Methylacetoacetyl-CoA | cytosol | 2.3.1.9, 2.3.1.16 | NZ_CP043808_1_2551709_2550459 or NZ_CP043808_1_568861_567644 | -
butanoyl-CoA:acetyl-CoA C-butanoyltransferase | Acetyl-CoA + Butyryl-CoA ⇌ CoA + 3-Oxohexanoyl-CoA | cytosol | 2.3.1.9, 2.3.1.16 | NZ_CP043808_1_2551709_2550459 or NZ_CP043808_1_568861_567644 | -
(3R)-3-Hydroxyacyl-CoA:NADP+ oxidoreductase | H+ + NADPH + 3-Oxohexanoyl-CoA ⇌ NADP + (R)-Hydroxyhexanoyl-CoA | cytosol | 1.1.1.36 | - | -
Octanoyl-CoA:acetyl-CoA C-acyltransferase | Acetyl-CoA + Octanoyl-CoA ⇌ CoA + 3-Oxodecanoyl-CoA | cytosol | 2.3.1.9, 2.3.1.16 | NZ_CP043808_1_2551709_2550459 or NZ_CP043808_1_568861_567644 | -
(3R)-3-Hydroxyacyl-CoA:NADP+ oxidoreductase | H+ + NADPH + 3-Oxodecanoyl-CoA ⇌ NADP + (R)-Hydroxydecanoyl-CoA | cytosol | 1.1.1.36 | - | -
myristoyl-CoA:acetylCoA C-myristoyltransferase | Acetyl-CoA + Myristoyl-CoA ⇌ CoA + 3-Oxopalmitoyl-CoA | cytosol | 2.3.1.9, 2.3.1.16 | NZ_CP043808_1_2551709_2550459 or NZ_CP043808_1_568861_567644 | -
Decanoyl-CoA:acetyl-CoA C-acyltransferase | Acetyl-CoA + Decanoyl-CoA ⇌ CoA + 3-Oxododecanoyl-CoA | cytosol | 2.3.1.9, 2.3.1.16 | NZ_CP043808_1_2551709_2550459 or NZ_CP043808_1_568861_567644 | -
(R)-Hydroxyacyl-CoA:NADP oxidoreductase | H+ + NADPH + 3-Oxododecanoyl-CoA ⇌ NADP + (R)-3-Hydroxydodecanoyl-CoA | cytosol | 1.1.1.36 | - | -
Hexanoyl-CoA:acetyl-CoA C-acyltransferase | Acetyl-CoA + Hexanoyl-CoA ⇌ CoA + 3-Oxooctanoyl-CoA | cytosol | 2.3.1.9, 2.3.1.16 | NZ_CP043808_1_2551709_2550459 or NZ_CP043808_1_568861_567644 | -
(3R)-3-Hydroxyacyl-CoA:NADP+ oxidoreductase | H+ + NADPH + 3-Oxooctanoyl-CoA ⇌ NADP + (R)-Hydroxyoctanoyl-CoA | cytosol | 1.1.1.36 | - | -
rxn03796 | CoA + Benzoyl acetyl-CoA ⇌ H+ + Acetyl-CoA + Benzoyl-CoA | cytosol | 2.3.1.9, 2.3.1.16 | NZ_CP043808_1_2551709_2550459 or NZ_CP043808_1_568861_567644 | -
Acyl-CoA:acetyl-CoA C-acyltransferase | Acetyl-CoA + Acyl-CoA ⇌ CoA + 3-Oxoacyl-CoA | cytosol | 2.3.1.9, 2.3.1.16 | NZ_CP043808_1_2551709_2550459 or NZ_CP043808_1_568861_567644 | -
(3R)-3-Hydroxyacyl-CoA:NADP+ oxidoreductase | NADP + (R)-3-Hydroxyacyl-CoA ⇌ H+ + NADPH + 3-Oxoacyl-CoA | cytosol | 1.1.1.36 | - | -
Lauroyl-CoA:acetyl-CoA C-acyltransferase | Acetyl-CoA + Lauroyl-CoA ⇌ CoA + 3-Oxotetradecanoyl-CoA | cytosol | 2.3.1.9, 2.3.1.16 | NZ_CP043808_1_2551709_2550459 or NZ_CP043808_1_568861_567644 | -
(3R)-3-Hydroxyacyl-CoA:NADP+ oxidoreductase | H+ + NADPH + 3-Oxotetradecanoyl-CoA ⇌ NADP + (R)-3-hydroxytetradecanoyl-coa | cytosol | 1.1.1.36 | - | -
rxn07681 | Acetyl-CoA + OPC6-CoA ⇌ CoA + 3-Oxo-OPC8-CoA | cytosol | 2.3.1.9, 2.3.1.16 | NZ_CP043808_1_2551709_2550459 or NZ_CP043808_1_568861_567644 | -
rxn07685 | Acetyl-CoA + OPC4-CoA ⇌ CoA + 3-Oxo-OPC6-CoA | cytosol | 2.3.1.9, 2.3.1.16 | NZ_CP043808_1_2551709_2550459 or NZ_CP043808_1_568861_567644 | -
rxn07689 | Acetyl-CoA + (+)-7-Isojasmonic acid CoA ⇌ CoA + 3-Oxo-OPC4-CoA | cytosol | 2.3.1.9, 2.3.1.16 | NZ_CP043808_1_2551709_2550459 or NZ_CP043808_1_568861_567644 | -
rxn07727 | Acetyl-CoA + (4Z,7Z,10Z,13Z,16Z,19Z)-Docosahexaenoyl-CoA ⇌ CoA + (6Z,9Z,12Z,15Z,18Z,21Z)-3-Oxotetracosahexa-6,9,12,15,18,21-enoyl-CoA | cytosol | 2.3.1.9, 2.3.1.16 | NZ_CP043808_1_2551709_2550459 or NZ_CP043808_1_568861_567644 | -
rxn07743 | Acetyl-CoA + (4Z,7Z,10Z,13Z,16Z)-Docosapentaenoyl-CoA ⇌ CoA + (6Z,9Z,12Z,15Z,18Z)-3-Oxotetracosapenta-6,9,12,15,18-enoyl-CoA | cytosol | 2.3.1.9, 2.3.1.16 | NZ_CP043808_1_2551709_2550459 or NZ_CP043808_1_568861_567644 | -
7-methyl-3-oxo-6-octenoyl-CoA:acetyl-CoA C-acyltransferase | CoA + 7-Methyl-3-oxo-6-octenoyl-CoA ⇌ Acetyl-CoA + 5-Methylhex-4-enoyl-CoA | cytosol | 2.3.1.9, 2.3.1.16 | NZ_CP043808_1_2551709_2550459 or NZ_CP043808_1_568861_567644 | -
3-methylcrotonyl-CoA:acetyl-CoA C-acyltransferase | CoA + 5-Methyl-3-oxo-4-hexenoyl-CoA ⇌ H+ + Acetyl-CoA + Dimethylacryloyl-CoA | cytosol | 2.3.1.9, 2.3.1.16 | NZ_CP043808_1_2551709_2550459 or NZ_CP043808_1_568861_567644 | -
Butanoate:CoA ligase (AMP-forming) | ATP + CoA + Butyrate → PPi + H+ + AMP + Butyryl-CoA | cytosol | 6.2.1.3 | NZ_CP043808_1_2898746_2900320 | -
acetyl-CoA C-acyltransferase, putative / 3-ketoacyl-CoA thiolase, putative | CoA + 3alpha,7alpha-Dihydroxy-5beta-24-oxocholestanoyl-CoA → Propionyl-CoA + Chenodeoxyglycocholoyl-CoA | cytosol | 2.3.1.9, 2.3.1.16 | NZ_CP043808_1_2551709_2550459 or NZ_CP043808_1_568861_567644 | -
3-ketoacyl-CoA thiolase | CoA + 3-Oxostearoyl-CoA → H+ + Acetyl-CoA + Palmitoyl-CoA | cytosol | 2.3.1.9, 2.3.1.16 | NZ_CP043808_1_2551709_2550459 or NZ_CP043808_1_568861_567644 | -
3_Hydroxybutyryl_CoA_reductase | NAD + M_3_Hydroxybutyryl_CoA ⇌ 2 H+ + NADH + Acetoacetyl-CoA | cytosol | 1.1.1.36 | - | -
(R)-3-Hydroxybutanoyl-CoA:NADP+ oxidoreductase | H+ + NADPH + Acetoacetyl-CoA → NADP + (R)-3-Hydroxybutanoyl-CoA | cytosol | 1.1.1.36 | - | -
(S)-3-Hydroxybutanoyl-CoA:NADP+ oxidoreductase | 2 H+ + NADPH + Acetoacetyl-CoA → NADP + 3-Hydroxybutanoyl-CoA | cytosol | 1.1.1.157 | NZ_CP043808_1_659720_661366 | -